# Cardiolipin Biosynthesis CL(i-13:0/i-12:0/a-13:0/i-17:0) (SMP0056914, PW057835)

Organism: Homo sapiens
Category: Disease

## Description
Cardiolipin (CL) is an important component of the inner mitochondrial membrane where it constitutes about 20% of the total lipid composition. It is essential for the optimal function of numerous enzymes that are involved in mitochondrial energy metabolism. (Wikipedia) Cardiolipin biosynthesis occurs mainly in the mitochondria, but there also exists an alternative synthesis route for CDP-diacylglycerol that takes place in the endoplasmic reticulum. This second route may supplement this pathway. All membrane-localized enzymes are coloured dark green in the image. First, dihydroxyacetone phosphate (or glycerone phosphate) from glycolysis is used by the cytosolic enzyme glycerol-3-phosphate dehydrogenase [NAD(+)] to synthesize sn-glycerol 3-phosphate. Second, the mitochondrial outer membrane enzyme glycerol-3-phosphate acyltransferase esterifies an acyl-group to the sn-1 position of sn-glycerol 3-phosphate to form 1-acyl-sn-glycerol 3-phosphate (lysophosphatidic acid or LPA). Third, the enzyme 1-acyl-sn-glycerol-3-phosphate acyltransferase converts LPA into phosphatidic acid (PA or 1,2-diacyl-sn-glycerol 3-phosphate) by esterifying an acyl-group to the sn-2 position of the glycerol backbone. PA is then transferred to the inner mitochondrial membrane to continue cardiolipin synthesis. Fourth, magnesium-dependent phosphatidate cytidylyltransferase catalyzes the conversion of PA into CDP-diacylglycerol. Fifth, CDP-diacylglycerol--glycerol-3-phosphate 3-phosphatidyltransferase synthesizes phosphatidylglycerophosphate (PGP). Sixth, phosphatidylglycerophosphatase and protein-tyrosine phosphatase dephosphorylates PGP to form phosphatidylglycerol (PG). Last, cardiolipin synthase catalyzes the synthesis of cardiolipin by transferring a phosphatidyl group from a second CDP-diacylglycerol to PG. It requires a divalent metal cation cofactor. Newly synthesized cardiolipins undergo remodeling, a process carried out by the enzyme tafazzin. A mutated tafazzin gene disrupts this post-synthetic remodeling and causes Barth syndrome (BTHS), an X-linked human disease (PMID: 16973164). BTHS patients seem to lack acyl specificity and consequently, many potential cardiolipin species can exist (PMID: 16226238).

## Reactions
1. NADH + Dihydroxyacetone phosphate + Hydrogen Ion => NAD + Glycerol 3-phosphate; enzyme: Glycerol-3-phosphate dehydrogenase [NAD(+)], cytoplasmic (GPD1)
2. Isotridecanoyl-CoA + Glycerol 3-phosphate => Coenzyme A + LPA(i-13:0/0:0); enzyme: Glycerol-3-phosphate acyltransferase 1, mitochondrial (GPAM)
3. LPA(i-13:0/0:0) + Isododecanoyl-CoA => Coenzyme A + PA(i-13:0/i-12:0); enzyme: 1-acyl-sn-glycerol-3-phosphate acyltransferase epsilon (AGPAT5)
4. Cytidine triphosphate + PA(i-13:0/i-12:0) => CDP-DG(i-13:0/i-12:0) + Pyrophosphate; enzyme: Phosphatidate cytidylyltransferase 2 (CDS2); EC 2.7.7.41
5. CDP-DG(i-13:0/i-12:0) + Glycerol 3-phosphate => Cytidine monophosphate + PGP(i-13:0/i-12:0); enzyme: CDP-diacylglycerol--glycerol-3-phosphate 3-phosphatidyltransferase, mitochondrial (PGS1); EC 2.7.8.5
6. Water + PGP(i-13:0/i-12:0) => PG(i-13:0/i-12:0) + Phosphate; enzyme: Phosphatidylglycerophosphatase and protein-tyrosine phosphatase 1 (PTPMT1)
7. CDP-DG(a-13:0/i-17:0) + PG(i-13:0/i-12:0) => Cytidine monophosphate + CL(i-13:0/i-12:0/a-13:0/i-17:0); enzyme: Cardiolipin synthase (CRLS1)

## Linked pathways
Glycolysis via Dihydroxyacetone phosphate

## Proteins
Phosphatidate cytidylyltransferase 2 (CDS2, O95674); Cardiolipin synthase (CRLS1, Q9UJA2); CDP-diacylglycerol--glycerol-3-phosphate 3-phosphatidyltransferase, mitochondrial (PGS1, Q32NB8); Glycerol-3-phosphate acyltransferase 1, mitochondrial (GPAM, Q9HCL2); Glycerol-3-phosphate dehydrogenase [NAD(+)], cytoplasmic (GPD1, P21695); Phosphatidylglycerophosphatase and protein-tyrosine phosphatase 1 (PTPMT1, Q8WUK0); 1-acyl-sn-glycerol-3-phosphate acyltransferase epsilon (AGPAT5, Q9NUQ2)

## Metabolites
CDP-DG(a-13:0/i-17:0); CDP-DG(i-13:0/i-12:0); CL(i-13:0/i-12:0/a-13:0/i-17:0); Coenzyme A; Cytidine monophosphate; Cytidine triphosphate; Dihydroxyacetone phosphate; Glycerol 3-phosphate; Hydrogen Ion; Isododecanoyl-CoA; Isotridecanoyl-CoA; LPA(i-13:0/0:0); NAD; NADH; PA(i-13:0/i-12:0); PG(i-13:0/i-12:0); PGP(i-13:0/i-12:0); Phosphate; Pyrophosphate; Water

## References
PMID 16678169, PMID 21173190, PMID 22409430, PMID 18238778, PMID 16460752, PMID 24549054, PMID 7772607, PMID 14702039, PMID 17974005